A KEGG organism pathway
Organism: Simiduia agarivorans (Prokaryotes > Bacteria > other Gammaproteobacteria > Simiduia) (part 4 of 7)
Projected from a reference pathway through KEGG orthologs, so not all of it need apply to this organism.

Reaction sequence 57 (genes listed for only part of it)
(6) 2-C-Methyl-D-erythritol 2,4-cyclodiphosphate <=> 1-Hydroxy-2-methyl-2-butenyl 4-diphosphate. 2-C-Methyl-D-erythritol 2,4-cyclodiphosphate + 2 Reduced ferredoxin <=> 1-Hydroxy-2-methyl-2-butenyl 4-diphosphate + H2O + 2 Oxidized ferredoxin (R08689, EC 1.17.7.1). Catalysed by (E)-4-hydroxy-3-methylbut-2-enyl-diphosphate synthase: ispG (M5M_04695). Alternatively: 1-Hydroxy-2-methyl-2-butenyl 4-diphosphate + H2O + Oxidized flavodoxin <=> 2-C-Methyl-D-erythritol 2,4-cyclodiphosphate + Reduced flavodoxin (R10859, EC 1.17.7.3). Catalysed by (E)-4-hydroxy-3-methylbut-2-enyl-diphosphate synthase: ispG.
(7) 1-Hydroxy-2-methyl-2-butenyl 4-diphosphate <=> Isopentenyl diphosphate. 1-Hydroxy-2-methyl-2-butenyl 4-diphosphate + 2 Reduced ferredoxin + 2 H+ <=> Isopentenyl diphosphate + 2 Oxidized ferredoxin + H2O (R05884, EC 1.17.7.4). Catalysed by 4-hydroxy-3-methylbut-2-en-1-yl diphosphate reductase: M5M_08665.
(8) Isopentenyl diphosphate <=> Dimethylallyl diphosphate. Reaction R01123. No gene is listed for this step.

Reaction sequence 58 (genes listed for only part of it)
(1) Malonyl-[acyl-carrier protein] <=> Malonyl-[acp] methyl ester. S-Adenosyl-L-methionine + Malonyl-[acyl-carrier protein] <=> S-Adenosyl-L-homocysteine + Malonyl-[acp] methyl ester (R09543, EC 2.1.1.197). Catalysed by malonyl-CoA O-methyltransferase: M5M_09970.
(2) Malonyl-[acp] methyl ester <=> 3-Ketoglutaryl-[acp] methyl ester. Malonyl-[acp] methyl ester + Malonyl-[acyl-carrier protein] <=> 3-Ketoglutaryl-[acp] methyl ester + CO2 + Acyl-carrier protein (R10115, EC 2.3.1.179, 2.3.1.41). Catalysed by 3-oxoacyl-[acyl-carrier-protein] synthase I: M5M_06925, M5M_08750; 3-oxoacyl-[acyl-carrier-protein] synthase II: M5M_03645, M5M_06910.
(3) 3-Ketoglutaryl-[acp] methyl ester <=> 3-Hydroxyglutaryl-[acp] methyl ester. 3-Ketoglutaryl-[acp] methyl ester + NADPH + H+ <=> 3-Hydroxyglutaryl-[acp] methyl ester + NADP+ (R10116, EC 1.1.1.100). Catalysed by 3-oxoacyl-[acyl-carrier protein] reductase: M5M_03655, M5M_06915, M5M_10435, M5M_16945.
(4) 3-Hydroxyglutaryl-[acp] methyl ester <=> Enoylglutaryl-[acp] methyl ester. 3-Hydroxyglutaryl-[acp] methyl ester <=> Enoylglutaryl-[acp] methyl ester + H2O (R10117, EC 4.2.1.59). Catalysed by 3-hydroxyacyl-[acyl-carrier-protein] dehydratase: fabZ.
(5) Enoylglutaryl-[acp] methyl ester <=> Glutaryl-[acp] methyl ester. Reaction R10118. No gene is listed for this step.
(6) Glutaryl-[acp] methyl ester <=> 3-Ketopimeloyl-[acp] methyl ester. Glutaryl-[acp] methyl ester + Malonyl-[acyl-carrier protein] <=> 3-Ketopimeloyl-[acp] methyl ester + CO2 + Acyl-carrier protein (R10119, EC 2.3.1.179, 2.3.1.41). Catalysed by 3-oxoacyl-[acyl-carrier-protein] synthase I: M5M_06925, M5M_08750; 3-oxoacyl-[acyl-carrier-protein] synthase II: M5M_03645, M5M_06910.
(7) 3-Ketopimeloyl-[acp] methyl ester <=> 3-Hydroxypimeloyl-[acp] methyl ester. 3-Ketopimeloyl-[acp] methyl ester + NADPH + H+ <=> 3-Hydroxypimeloyl-[acp] methyl ester + NADP+ (R10120, EC 1.1.1.100). Catalysed by 3-oxoacyl-[acyl-carrier protein] reductase: M5M_03655, M5M_06915, M5M_10435, M5M_16945.
(8) 3-Hydroxypimeloyl-[acp] methyl ester <=> Enoylpimeloyl-[acp] methyl ester. 3-Hydroxypimeloyl-[acp] methyl ester <=> Enoylpimeloyl-[acp] methyl ester + H2O (R10121, EC 4.2.1.59). Catalysed by 3-hydroxyacyl-[acyl-carrier-protein] dehydratase: fabZ.
(9) Enoylpimeloyl-[acp] methyl ester <=> Pimeloyl-[acyl-carrier protein] methyl ester. Reaction R10122. No gene is listed for this step.
(10) Pimeloyl-[acyl-carrier protein] methyl ester <=> Pimeloyl-[acyl-carrier protein]. Pimeloyl-[acyl-carrier protein] methyl ester + H2O <=> Pimeloyl-[acyl-carrier protein] + Methanol (R09725, EC 3.1.1.85). Catalysed by pimeloyl-[acyl-carrier protein] methyl ester esterase: M5M_09975.

Reaction sequence 59 (genes listed for only part of it)
(1) L-Aspartate <=> 4-Phospho-L-aspartate. Reaction R00480 (M5M_00035), as in step 1 of reaction sequence 54.
(2) 4-Phospho-L-aspartate <=> L-Aspartate 4-semialdehyde. Reaction R02291 (M5M_00580), as in step 2 of reaction sequence 54.
(3) L-Aspartate 4-semialdehyde <=> L-Homoserine. L-Homoserine + NAD+ <=> L-Aspartate 4-semialdehyde + NADH + H+ (R01773, EC 1.1.1.3). Catalysed by homoserine dehydrogenase: M5M_03455. Alternatively: L-Homoserine + NADP+ <=> L-Aspartate 4-semialdehyde + NADPH + H+ (R01775, EC 1.1.1.3). Catalysed by homoserine dehydrogenase: M5M_03455.
(4) L-Homoserine <=> O-Succinyl-L-homoserine. Succinyl-CoA + L-Homoserine <=> CoA + O-Succinyl-L-homoserine (R01777, EC 2.3.1.46). Catalysed by homoserine O-acetyltransferase/O-succinyltransferase: metX (M5M_11325).
(5) O-Succinyl-L-homoserine <=> L-Cystathionine. Reaction R03260. No gene is listed for this step.
(6) From the product of step 3: L-Homoserine <=> O-Phospho-L-homoserine. Reaction R01771. No gene is listed for this step.
(7) O-Phospho-L-homoserine <=> L-Cystathionine. Reaction R13363. No gene is listed for this step.
(8) L-Cystathionine <=> L-Homocysteine. Reaction R01286. No gene is listed for this step.
(9) L-Homocysteine <=> L-Methionine. 5-Methyltetrahydrofolate + L-Homocysteine <=> Tetrahydrofolate + L-Methionine (R00946, EC 2.1.1.13). Catalysed by 5-methyltetrahydrofolate--homocysteine methyltransferase: metH (M5M_02155). Alternatively: 5-Methyltetrahydropteroyltri-L-glutamate + L-Homocysteine <=> Tetrahydropteroyltri-L-glutamate + L-Methionine (R04405, EC 2.1.1.14). Catalysed by 5-methyltetrahydropteroyltriglutamate--homocysteine methyltransferase: M5M_13485.

Reaction sequence 60 (genes listed for only part of it)
(1) Sulfur-carrier protein <=> Adenylyl-[sulfur-carrier protein]. Reaction R07459. No gene is listed for this step.
(2) Adenylyl-[sulfur-carrier protein] <=> Thiocarboxy-[sulfur-carrier protein]. [Enzyme]-S-sulfanylcysteine + Adenylyl-[sulfur-carrier protein] + Reduced acceptor <=> AMP + Thiocarboxy-[sulfur-carrier protein] + [Enzyme]-cysteine + Acceptor (R07461, EC 2.8.1.4). Catalysed by tRNA uracil 4-sulfurtransferase: M5M_14385.
(3) New starting compound: Glycine <=> Iminoglycine. Glycine + Oxygen <=> Iminoglycine + Hydrogen peroxide (R07463, EC 1.4.3.19). Catalysed by glycine oxidase: M5M_19265.
(4) 1-Deoxy-D-xylulose 5-phosphate + Iminoglycine + Thiocarboxy-[sulfur-carrier protein] <=> 2-[(2R,5Z)-2-Carboxy-4-methylthiazol-5(2H)-ylidene]ethyl phosphate. 1-Deoxy-D-xylulose 5-phosphate + Iminoglycine + Thiocarboxy-[sulfur-carrier protein] <=> 2-[(2R,5Z)-2-Carboxy-4-methylthiazol-5(2H)-ylidene]ethyl phosphate + Sulfur-carrier protein + 2 H2O (R10247, EC 2.8.1.10). Catalysed by thiazole synthase: thiG (M5M_19255).
(5) 2-[(2R,5Z)-2-Carboxy-4-methylthiazol-5(2H)-ylidene]ethyl phosphate <=> 2-(2-Carboxy-4-methylthiazol-5-yl)ethyl phosphate. Reaction R09977. No gene is listed for this step.
(6) New starting compound: Aminoimidazole ribotide <=> 4-Amino-2-methyl-5-(phosphooxymethyl)pyrimidine. Aminoimidazole ribotide + S-Adenosyl-L-methionine <=> 4-Amino-2-methyl-5-(phosphooxymethyl)pyrimidine + 5'-Deoxyadenosine + L-Methionine + Formate + CO (R03472, EC 4.1.99.17). Catalysed by phosphomethylpyrimidine synthase: M5M_11140.
(7) 4-Amino-2-methyl-5-(phosphooxymethyl)pyrimidine <=> 4-Amino-5-hydroxymethyl-2-methylpyrimidine diphosphate. ATP + 4-Amino-2-methyl-5-(phosphooxymethyl)pyrimidine <=> ADP + 4-Amino-5-hydroxymethyl-2-methylpyrimidine diphosphate (R04509, EC 2.7.4.7). Catalysed by hydroxymethylpyrimidine/phosphomethylpyrimidine kinase: M5M_09450, M5M_11145.
(8) 4-Amino-5-hydroxymethyl-2-methylpyrimidine diphosphate + 2-(2-Carboxy-4-methylthiazol-5-yl)ethyl phosphate <=> Thiamin monophosphate. 4-Amino-5-hydroxymethyl-2-methylpyrimidine diphosphate + 2-(2-Carboxy-4-methylthiazol-5-yl)ethyl phosphate <=> Thiamin monophosphate + Diphosphate + CO2 (R10712, EC 2.5.1.3). Catalysed by thiamine-phosphate pyrophosphorylase: M5M_09455.
(9) Thiamin monophosphate <=> Thiamin diphosphate. ATP + Thiamin monophosphate <=> ADP + Thiamin diphosphate (R00617, EC 2.7.4.16). Catalysed by thiamine-monophosphate kinase: M5M_09845.

Reaction sequence 61
(1) L-Glutamine <=> Carbamoyl phosphate. 2 ATP + L-Glutamine + HCO3- + H2O <=> 2 ADP + Orthophosphate + L-Glutamate + Carbamoyl phosphate (R00575, EC 6.3.5.5). Catalysed by carbamoyl-phosphate synthase large subunit: carB (M5M_17185); carbamoyl-phosphate synthase small subunit: M5M_17180.
(2) Carbamoyl phosphate <=> N-Carbamoyl-L-aspartate. Carbamoyl phosphate + L-Aspartate <=> Orthophosphate + N-Carbamoyl-L-aspartate (R01397, EC 2.1.3.2). Catalysed by aspartate carbamoyltransferase catalytic subunit: M5M_08045.
(3) N-Carbamoyl-L-aspartate <=> (S)-Dihydroorotate. (S)-Dihydroorotate + H2O <=> N-Carbamoyl-L-aspartate (R01993, EC 3.5.2.3). Catalysed by dihydroorotase: M5M_08030.
(4) (S)-Dihydroorotate <=> Orotate. (S)-Dihydroorotate + Quinone <=> Orotate + Hydroquinone (R01868, EC 1.3.5.2). Catalysed by dihydroorotate dehydrogenase: M5M_01055.
(5) Orotate + 5-Phospho-alpha-D-ribose 1-diphosphate <=> Orotidine 5'-phosphate. Orotidine 5'-phosphate + Diphosphate <=> Orotate + 5-Phospho-alpha-D-ribose 1-diphosphate (R01870, EC 2.4.2.10). Catalysed by orotate phosphoribosyltransferase: M5M_12780.
(6) Orotidine 5'-phosphate <=> UMP. Orotidine 5'-phosphate <=> UMP + CO2 (R00965, EC 4.1.1.23). Catalysed by orotidine-5'-phosphate decarboxylase: M5M_02580.

Reaction sequence 62 (genes listed for only part of it)
(1) Glycine <=> L-Serine. 5,10-Methylenetetrahydrofolate + Glycine + H2O <=> Tetrahydrofolate + L-Serine (R00945, EC 2.1.2.1). Catalysed by glycine hydroxymethyltransferase: glyA (M5M_10710).
(2) L-Serine <=> Hydroxypyruvate. Reaction R00588. No gene is listed for this step.
(3) Hydroxypyruvate <=> D-Glycerate. D-Glycerate + NAD+ <=> Hydroxypyruvate + NADH + H+ (R01388, EC 1.1.1.29). Catalysed by glycerate dehydrogenase: M5M_07145.
(4) D-Glycerate <=> 2-Phospho-D-glycerate. Reaction R08572. No gene is listed for this step.
(5) 2-Phospho-D-glycerate <=> Phosphoenolpyruvate. Reaction R00658 (M5M_04940, eno), as in step 9 of reaction sequence 9.
(6) Phosphoenolpyruvate <=> Oxaloacetate. Orthophosphate + Oxaloacetate <=> H2O + Phosphoenolpyruvate + CO2 (R00345, EC 4.1.1.31). Catalysed by phosphoenolpyruvate carboxylase: M5M_11040.
(7) Oxaloacetate <=> (S)-Malate. Reaction R00342 (M5M_03600), as in step 10 of reaction sequence 5.
(8) (S)-Malate <=> L-Malyl-CoA. Reaction R01256. No gene is listed for this step.
(9) L-Malyl-CoA <=> Glyoxylate. Reaction R00473. No gene is listed for this step.
(10) Glyoxylate <=> Glycine. Reaction R00588. No gene is listed for this step.

Reaction sequence 63
(1) L-Tyrosine <=> 3-(4-Hydroxyphenyl)pyruvate. L-Tyrosine + 2-Oxoglutarate <=> 3-(4-Hydroxyphenyl)pyruvate + L-Glutamate (R00734, EC 2.6.1.1, 2.6.1.9). Catalysed by aspartate aminotransferase: M5M_17200; histidinol-phosphate aminotransferase: M5M_17230.
(2) 3-(4-Hydroxyphenyl)pyruvate <=> Homogentisate. 3-(4-Hydroxyphenyl)pyruvate + Oxygen <=> Homogentisate + CO2 (R02521, EC 1.13.11.27). Catalysed by 4-hydroxyphenylpyruvate dioxygenase: M5M_14900.
(3) Homogentisate <=> 4-Maleylacetoacetate. Homogentisate + Oxygen <=> 4-Maleylacetoacetate (R02519, EC 1.13.11.5). Catalysed by homogentisate 1,2-dioxygenase: M5M_04820.
(4) 4-Maleylacetoacetate <=> 4-Fumarylacetoacetate (R03181, EC 5.2.1.2). Catalysed by maleylacetoacetate isomerase: M5M_04830.
(5) 4-Fumarylacetoacetate <=> Acetoacetate + Fumarate. Acetoacetate + Fumarate <=> 4-Fumarylacetoacetate + H2O (R01364, EC 3.7.1.2). Catalysed by fumarylacetoacetase: M5M_04825.

Reaction sequence 64 (genes listed for only part of it)
(1) UDP <=> dUDP. Reaction R02018 (M5M_05085, M5M_15110, M5M_07795), as in step 7 of reaction sequence 14.
(2) dUDP <=> dUTP. Reaction R02331 (ndk), as in step 8 of reaction sequence 14.
(3) dUTP <=> dUMP. Reaction R02100. No gene is listed for this step.
(4) dUMP <=> dTMP. dUMP + 5,10-Methylenetetrahydrofolate <=> Dihydrofolate + dTMP (R02101, EC 2.1.1.45). Catalysed by thymidylate synthase: M5M_13550.
(5) dTMP <=> dTDP. ATP + dTMP <=> ADP + dTDP (R02094, EC 2.7.4.9). Catalysed by dTMP kinase: tmk (M5M_03630).
(6) dTDP <=> dTTP. ATP + dTDP <=> ADP + dTTP (R02093, EC 2.7.4.6). Catalysed by nucleoside-diphosphate kinase: ndk.

Reaction sequence 65 (genes listed for only part of it)
(1) L-Tryptophan <=> L-Formylkynurenine. L-Tryptophan + Oxygen <=> L-Formylkynurenine (R00678, EC 1.13.11.11). Catalysed by tryptophan 2,3-dioxygenase: M5M_17215.
(2) L-Formylkynurenine <=> L-Kynurenine. Reaction R01959. No gene is listed for this step.
(3) L-Kynurenine <=> 3-Hydroxy-L-kynurenine. Reaction R01960. No gene is listed for this step.
(4) 3-Hydroxy-L-kynurenine <=> 3-Hydroxyanthranilate. 3-Hydroxy-L-kynurenine + H2O <=> 3-Hydroxyanthranilate + L-Alanine (R02668, EC 3.7.1.3). Catalysed by kynureninase: M5M_05920.
(5) 3-Hydroxyanthranilate <=> 2-Amino-3-carboxymuconate semialdehyde. Reaction R02665. No gene is listed for this step.
(6) 2-Amino-3-carboxymuconate semialdehyde <=> Quinolinate. Quinolinate + H2O <=> 2-Amino-3-carboxymuconate semialdehyde (R04293). Non-enzymatic.
(7) Quinolinate <=> Nicotinate D-ribonucleotide. Reaction R03348 (M5M_17925), as in step 3 of reaction sequence 27.
(8) Nicotinate D-ribonucleotide <=> Deamino-NAD+. Reaction R03005 (M5M_09675), as in step 4 of reaction sequence 27.
(9) Deamino-NAD+ <=> NAD+. Reaction R00257 (M5M_08610), as in step 5 of reaction sequence 27.

Reaction sequence 66 (genes listed for only part of it)
(1) Oxaloacetate + Propanoyl-CoA <=> 2-Methylcitrate. Reaction R00931. No gene is listed for this step.
(2) 2-Methylcitrate <=> 2-Methyl-trans-aconitate. Reaction R11263. No gene is listed for this step.
(3) 2-Methyl-trans-aconitate <=> (Z)-But-2-ene-1,2,3-tricarboxylate. Reaction R11264. No gene is listed for this step.
(4) (Z)-But-2-ene-1,2,3-tricarboxylate <=> (2S,3R)-3-Hydroxybutane-1,2,3-tricarboxylate. (2S,3R)-3-Hydroxybutane-1,2,3-tricarboxylate <=> (Z)-But-2-ene-1,2,3-tricarboxylate + H2O (R04425, EC 4.2.1.99). Catalysed by aconitate hydratase 2 / 2-methylisocitrate dehydratase: M5M_00445.
(5) (2S,3R)-3-Hydroxybutane-1,2,3-tricarboxylate <=> Succinate. (2S,3R)-3-Hydroxybutane-1,2,3-tricarboxylate <=> Pyruvate + Succinate (R00409, EC 4.1.3.30). Catalysed by isocitrate/methylisocitrate lyase: M5M_03200.
(6) Succinate <=> Fumarate. Reaction R02164 (sdhA, sdhB, M5M_00210, M5M_00205), as in step 8 of reaction sequence 5.
(7) Fumarate <=> (S)-Malate. Reaction R01082 (M5M_08180), as in step 9 of reaction sequence 5.
(8) (S)-Malate <=> Oxaloacetate. Reaction R00342 (M5M_03600), as in step 10 of reaction sequence 5.

Reaction sequence 67 (genes listed for only part of it)
(1) Sedoheptulose 7-phosphate <=> D-glycero-beta-D-manno-Heptose 7-phosphate (R05645, EC 5.3.1.28). Catalysed by D-sedoheptulose 7-phosphate isomerase: M5M_17735.
(2) D-glycero-beta-D-manno-Heptose 7-phosphate <=> D-glycero-beta-D-manno-Heptose 1,7-bisphosphate. ATP + D-glycero-beta-D-manno-Heptose 7-phosphate <=> ADP + D-glycero-beta-D-manno-Heptose 1,7-bisphosphate (R05646, EC 2.7.1.167). Catalysed by D-beta-D-heptose 7-phosphate kinase / D-beta-D-heptose 1-phosphate adenosyltransferase: M5M_13665.
(3) D-glycero-beta-D-manno-Heptose 1,7-bisphosphate <=> D-glycero-beta-D-manno-Heptose 1-phosphate. D-glycero-beta-D-manno-Heptose 1,7-bisphosphate + H2O <=> D-glycero-beta-D-manno-Heptose 1-phosphate + Orthophosphate (R05647, EC 3.1.3.82). Catalysed by D-glycero-D-manno-heptose 1,7-bisphosphate phosphatase: M5M_12420.
(4) D-glycero-beta-D-manno-Heptose 1-phosphate <=> ADP-D-glycero-beta-D-manno-heptose. ATP + D-glycero-beta-D-manno-Heptose 1-phosphate <=> Diphosphate + ADP-D-glycero-beta-D-manno-heptose (R05644, EC 2.7.7.70). Catalysed by D-beta-D-heptose 7-phosphate kinase / D-beta-D-heptose 1-phosphate adenosyltransferase: M5M_13665.
(5) ADP-D-glycero-beta-D-manno-heptose <=> ADP-L-glycero-beta-D-manno-heptose. Reaction R05176. No gene is listed for this step.

Reaction sequence 68 (genes listed for only part of it)
(1) L-Valine <=> 3-Methyl-2-oxobutanoic acid. Reaction R01214 (M5M_13640), as in step 5 of reaction sequence 6.
(2) 3-Methyl-2-oxobutanoic acid <=> 2-Dehydropantoate. 5,10-Methylenetetrahydrofolate + 3-Methyl-2-oxobutanoic acid + H2O <=> Tetrahydrofolate + 2-Dehydropantoate (R01226, EC 2.1.2.11). Catalysed by 3-methyl-2-oxobutanoate hydroxymethyltransferase: panB (M5M_07305).
(3) 2-Dehydropantoate <=> (R)-Pantoate. Reaction R02472. No gene is listed for this step.
(4) New starting compound: L-Aspartate <=> beta-Alanine. L-Aspartate <=> beta-Alanine + CO2 (R00489, EC 4.1.1.11). Catalysed by aspartate 1-decarboxylase: M5M_10200.
(5) (R)-Pantoate + beta-Alanine <=> Pantothenate. ATP + (R)-Pantoate + beta-Alanine <=> AMP + Diphosphate + Pantothenate (R02473, EC 6.3.2.1). Catalysed by pantoate--beta-alanine ligase: panC (M5M_10205).

Reaction sequence 69
(1) Sulfate <=> Adenylyl sulfate. ATP + Sulfate <=> Diphosphate + Adenylyl sulfate (R00529, EC 2.7.7.4). Catalysed by sulfate adenylyltransferase subunit 1: cysN (M5M_02590); sulfate adenylyltransferase subunit 2: M5M_02585.
(2) Adenylyl sulfate <=> 3'-Phosphoadenylyl sulfate. ATP + Adenylyl sulfate <=> ADP + 3'-Phosphoadenylyl sulfate (R00509, EC 2.7.1.25). Catalysed by adenylylsulfate kinase: M5M_02525.
(3) 3'-Phosphoadenylyl sulfate <=> Sulfite. Thioredoxin + 3'-Phosphoadenylyl sulfate <=> Thioredoxin disulfide + Sulfite + Adenosine 3',5'-bisphosphate (R02021, EC 1.8.4.8). Catalysed by phosphoadenosine phosphosulfate reductase: M5M_03230.
(4) Sulfite <=> Hydrogen sulfide. Hydrogen sulfide + 3 NADP+ + 3 H2O <=> Sulfite + 3 NADPH + 3 H+ (R00858, EC 1.8.1.2). Catalysed by sulfite reductase (NADPH) hemoprotein beta-component: M5M_02135.

Reaction sequence 70 (genes listed for only part of it)
(1) AMP <=> IMP. Reaction R00181. No gene is listed for this step.
(2) IMP <=> Inosine. IMP + H2O <=> Inosine + Orthophosphate (R01126, EC 3.1.3.5, 3.1.3.-). Catalysed by 5'-nucleotidase: M5M_03250; GMP/IMP 5'-nucleotidase: M5M_13240.
(3) From the substrate of step 1: AMP <=> Adenosine. AMP + H2O <=> Adenosine + Orthophosphate (R00183, EC 3.1.3.5). Catalysed by 5'-nucleotidase: M5M_03250.
(4) Adenosine <=> Inosine. Adenosine + H2O <=> Inosine + Ammonia (R01560, EC 3.5.4.4). Catalysed by purine-nucleoside/S-methyl-5'-thioadenosine phosphorylase / adenosine deaminase: M5M_17700.
(5) Inosine <=> Hypoxanthine. Inosine + Orthophosphate <=> Hypoxanthine + alpha-D-Ribose 1-phosphate (R01863, EC 2.4.2.1). Catalysed by purine-nucleoside/S-methyl-5'-thioadenosine phosphorylase / adenosine deaminase: M5M_17700; purine/pyrimidine-nucleoside phosphorylase: M5M_00855.
(6) Hypoxanthine <=> Xanthine. Reaction R01768 or R01769. No gene is listed for this step.
(7) Xanthine <=> Urate. Reaction R02103 or R02107. No gene is listed for this step.

Reaction sequence 71
(1) Dimethylallyl diphosphate + Isopentenyl diphosphate <=> Geranyl diphosphate. Dimethylallyl diphosphate + Isopentenyl diphosphate <=> Diphosphate + Geranyl diphosphate (R01658, EC 2.5.1.1). Catalysed by geranylgeranyl diphosphate synthase, type II: M5M_09805.
(2) Geranyl diphosphate + Isopentenyl diphosphate <=> trans,trans-Farnesyl diphosphate. Geranyl diphosphate + Isopentenyl diphosphate <=> Diphosphate + trans,trans-Farnesyl diphosphate (R02003, EC 2.5.1.10). Catalysed by geranylgeranyl diphosphate synthase, type II: M5M_09805.
(3) trans,trans-Farnesyl diphosphate + Isopentenyl diphosphate <=> Geranylgeranyl diphosphate. trans,trans-Farnesyl diphosphate + Isopentenyl diphosphate <=> Diphosphate + Geranylgeranyl diphosphate (R02061, EC 2.5.1.29). Catalysed by geranylgeranyl diphosphate synthase, type II: M5M_09805.

Reaction sequence 72 (genes listed for only part of it)
(1) Tetrahydrofolate <=> 5,10-Methylenetetrahydrofolate. Reaction R00945 (glyA), as in step 1 of reaction sequence 62.
(2) 5,10-Methylenetetrahydrofolate <=> 5,10-Methenyltetrahydrofolate. 5,10-Methylenetetrahydrofolate + NADP+ <=> 5,10-Methenyltetrahydrofolate + NADPH (R01220, EC 1.5.1.5). Catalysed by methylenetetrahydrofolate dehydrogenase (NADP+) / methenyltetrahydrofolate cyclohydrolase: M5M_00895.
(3) 5,10-Methenyltetrahydrofolate <=> 10-Formyltetrahydrofolate. 5,10-Methenyltetrahydrofolate + H2O <=> 10-Formyltetrahydrofolate + H+ (R01655, EC 3.5.4.9). Catalysed by methylenetetrahydrofolate dehydrogenase (NADP+) / methenyltetrahydrofolate cyclohydrolase: M5M_00895.
(4) 10-Formyltetrahydrofolate <=> Tetrahydrofolate. Reaction R00943. No gene is listed for this step.

Reaction sequence 73
(1) Phosphoenolpyruvate <=> Oxaloacetate. Reaction R00345 (M5M_11040), as in step 6 of reaction sequence 62.
(2) Oxaloacetate <=> L-Aspartate. L-Aspartate + 2-Oxoglutarate <=> Oxaloacetate + L-Glutamate (R00355, EC 2.6.1.1). Catalysed by aspartate aminotransferase: M5M_17200.
(3) L-Aspartate <=> Oxaloacetate. Reaction R00355 (M5M_17200), as in step 2 of reaction sequence 73.
(4) Oxaloacetate <=> Phosphoenolpyruvate. ATP + Oxaloacetate <=> ADP + Phosphoenolpyruvate + CO2 (R00341, EC 4.1.1.49). Catalysed by phosphoenolpyruvate carboxykinase (ATP): M5M_13255.

Reaction sequence 74 (genes listed for only part of it)
(1) Pyruvate <=> (R)-2-Methylmalate. Reaction R07399. No gene is listed for this step.
(2) (R)-2-Methylmalate <=> 2-Methylmaleate. (R)-2-Methylmalate <=> 2-Methylmaleate + H2O (R03896, EC 4.2.1.35). Catalysed by 3-isopropylmalate/(R)-2-methylmalate dehydratase large subunit: M5M_00565; 3-isopropylmalate/(R)-2-methylmalate dehydratase small subunit: M5M_00570.
(3) 2-Methylmaleate <=> D-erythro-3-Methylmalate. 2-Methylmaleate + H2O <=> D-erythro-3-Methylmalate (R03898, EC 4.2.1.35). Catalysed by 3-isopropylmalate/(R)-2-methylmalate dehydratase large subunit: M5M_00565; 3-isopropylmalate/(R)-2-methylmalate dehydratase small subunit: M5M_00570.
(4) D-erythro-3-Methylmalate <=> 2-Oxobutanoate. 2-Oxobutanoate + CO2 + NADH + H+ <=> D-erythro-3-Methylmalate + NAD+ (R00994, EC 1.1.1.85). Catalysed by 3-isopropylmalate dehydrogenase: M5M_00575.

Reaction sequence 75 (genes listed for only part of it)
(1) 5-(2-Hydroxyethyl)-4-methylthiazole <=> 4-Methyl-5-(2-phosphooxyethyl)thiazole. Reaction R04448. No gene is listed for this step.
(2) New starting compound: 4-Amino-5-hydroxymethyl-2-methylpyrimidine <=> 4-Amino-2-methyl-5-(phosphooxymethyl)pyrimidine. ATP + 4-Amino-5-hydroxymethyl-2-methylpyrimidine <=> ADP + 4-Amino-2-methyl-5-(phosphooxymethyl)pyrimidine (R03471, EC 2.7.1.49). Catalysed by hydroxymethylpyrimidine/phosphomethylpyrimidine kinase: M5M_09450, M5M_11145.
(3) 4-Amino-2-methyl-5-(phosphooxymethyl)pyrimidine <=> 4-Amino-5-hydroxymethyl-2-methylpyrimidine diphosphate. Reaction R04509 (M5M_09450, M5M_11145), as in step 7 of reaction sequence 60.
(4) 4-Amino-5-hydroxymethyl-2-methylpyrimidine diphosphate + 4-Methyl-5-(2-phosphooxyethyl)thiazole <=> Thiamin monophosphate. 4-Amino-5-hydroxymethyl-2-methylpyrimidine diphosphate + 4-Methyl-5-(2-phosphooxyethyl)thiazole <=> Diphosphate + Thiamin monophosphate (R03223, EC 2.5.1.3). Catalysed by thiamine-phosphate pyrophosphorylase: M5M_09455.

Reaction sequence 76 (genes listed for only part of it)
(1) L-Methionine <=> S-Adenosyl-L-methionine. Orthophosphate + Diphosphate + S-Adenosyl-L-methionine <=> ATP + L-Methionine + H2O (R00177, EC 2.5.1.6). Catalysed by S-adenosylmethionine synthetase: M5M_13690.
(2) S-Adenosyl-L-methionine <=> S-Adenosyl-L-homocysteine. Reaction R04858. No gene is listed for this step.
(3) S-Adenosyl-L-homocysteine <=> L-Homocysteine. S-Adenosyl-L-homocysteine + H2O <=> Adenosine + L-Homocysteine (R00192, EC 3.13.2.1). Catalysed by adenosylhomocysteinase: M5M_13685.
(4) L-Serine + L-Homocysteine <=> L-Cystathionine. Reaction R01290. No gene is listed for this step.

Reaction sequence 77 (genes listed for only part of it)
(1) Chorismate <=> Prephenate (R01715, EC 5.4.99.5). Catalysed by chorismate mutase / prephenate dehydratase: M5M_02520.
(2) Prephenate <=> L-Arogenate. Reaction R01731. No gene is listed for this step.
(3) L-Arogenate <=> L-Tyrosine. L-Arogenate + NAD+ <=> L-Tyrosine + CO2 + NADH + H+ (R00732, EC 1.3.1.43). Catalysed by cyclohexadieny/prephenate dehydrogenase / 3-phosphoshikimate 1-carboxyvinyltransferase: M5M_02530.

Reaction sequence 78 (genes listed for only part of it)
(1) Putrescine <=> N-Acetylputrescine. Reaction R01156. No gene is listed for this step.
(2) N-Acetylputrescine <=> N4-Acetylaminobutanal. N-Acetylputrescine + H2O + Oxygen <=> N4-Acetylaminobutanal + Ammonia + Hydrogen peroxide (R04025, EC 1.4.3.4). Catalysed by monoamine oxidase: M5M_13340.
(3) N4-Acetylaminobutanal <=> 4-Acetamidobutanoate. N4-Acetylaminobutanal + NAD+ + H2O <=> 4-Acetamidobutanoate + NADH + H+ (R05050, EC 1.2.1.3). Catalysed by aldehyde dehydrogenase (NAD+): M5M_06530, M5M_16915.
(4) 4-Acetamidobutanoate <=> 4-Aminobutanoate. Reaction R01987. No gene is listed for this step.

Reaction sequence 79 (genes listed for only part of it)
(1) Triacylglycerol <=> 1,2-Diacyl-sn-glycerol. Triacylglycerol + H2O <=> 1,2-Diacyl-sn-glycerol + Fatty acid (R02250, EC 3.1.1.3). Catalysed by triacylglycerol lipase: M5M_19355.
(2) 1,2-Diacyl-sn-glycerol <=> 1-Acylglycerol. 1,2-Diacyl-sn-glycerol + H2O <=> 1-Acylglycerol + Fatty acid (R02687, EC 3.1.1.3). Catalysed by triacylglycerol lipase: M5M_19355.
(3) 1-Acylglycerol <=> Glycerol. Reaction R01351. No gene is listed for this step.

Reaction sequence 80 (genes listed for only part of it)
(1) Propanoyl-CoA <=> (S)-Methylmalonyl-CoA. Reaction R01859. No gene is listed for this step.
(2) (S)-Methylmalonyl-CoA <=> (R)-Methylmalonyl-CoA. (R)-Methylmalonyl-CoA <=> (S)-Methylmalonyl-CoA (R02765, EC 5.1.99.1). Catalysed by methylmalonyl-CoA/ethylmalonyl-CoA epimerase: M5M_16460.
(3) (R)-Methylmalonyl-CoA <=> Succinyl-CoA (R00833, EC 5.4.99.2). Catalysed by methylmalonyl-CoA mutase: M5M_16465.

Reaction sequence 81 (genes listed for only part of it)
(1) D-Galactose <=> alpha-D-Galactose (R10619, EC 5.1.3.3). Catalysed by aldose 1-epimerase: M5M_16565.
(2) alpha-D-Galactose <=> alpha-D-Galactose 1-phosphate. Reaction R01092. No gene is listed for this step.
(3) alpha-D-Galactose 1-phosphate + UDP-glucose <=> UDP-alpha-D-galactose + D-Glucose 1-phosphate. Reaction R00955. No gene is listed for this step.
(4) UDP-alpha-D-galactose <=> UDP-glucose. UDP-glucose <=> UDP-alpha-D-galactose (R00291, EC 5.1.3.2). Catalysed by UDP-glucose 4-epimerase: M5M_06230, M5M_15525.

Reaction sequence 82 (genes listed for only part of it)
(1) GMP <=> Guanosine. GMP + H2O <=> Guanosine + Orthophosphate (R01227, EC 3.1.3.5, 3.1.3.-). Catalysed by 5'-nucleotidase: M5M_03250; GMP/IMP 5'-nucleotidase: M5M_13240.
(2) Guanosine <=> Guanine. Guanosine + Orthophosphate <=> Guanine + alpha-D-Ribose 1-phosphate (R02147, EC 2.4.2.1). Catalysed by purine-nucleoside/S-methyl-5'-thioadenosine phosphorylase / adenosine deaminase: M5M_17700; purine/pyrimidine-nucleoside phosphorylase: M5M_00855.
(3) Guanine <=> Xanthine. Reaction R01676. No gene is listed for this step.
(4) Xanthine <=> Urate. Reaction R02103 or R02107. No gene is listed for this step.

Reaction sequence 83 (genes listed for only part of it)
(1) Sedoheptulose 7-phosphate <=> D-glycero-alpha-D-manno-Heptose 7-phosphate (R09769, EC 5.3.1.28). Catalysed by D-sedoheptulose 7-phosphate isomerase: M5M_17735.
(2) D-glycero-alpha-D-manno-Heptose 7-phosphate <=> D-glycero-alpha-D-manno-Heptose 1,7-bisphosphate. Reaction R09770. No gene is listed for this step.
(3) D-glycero-alpha-D-manno-Heptose 1,7-bisphosphate <=> D-glycero-alpha-D-manno-Heptose 1-phosphate. D-glycero-alpha-D-manno-Heptose 1,7-bisphosphate + H2O <=> D-glycero-alpha-D-manno-Heptose 1-phosphate + Orthophosphate (R09771, EC 3.1.3.83). Catalysed by D-glycero-D-manno-heptose 1,7-bisphosphate phosphatase: M5M_12420.
(4) D-glycero-alpha-D-manno-Heptose 1-phosphate <=> GDP-D-glycero-alpha-D-manno-heptose. Reaction R09772. No gene is listed for this step.

Reaction sequence 84 (genes listed for only part of it)
(1) UDP-N-acetyl-alpha-D-glucosamine <=> UDP-N-acetyl-2-amino-2-deoxy-D-glucuronate. UDP-N-acetyl-alpha-D-glucosamine + 2 NAD+ + H2O <=> UDP-N-acetyl-2-amino-2-deoxy-D-glucuronate + 2 NADH + 2 H+ (R00421, EC 1.1.1.136). Catalysed by UDP-N-acetyl-D-glucosamine/UDP-N-acetyl-D-galactosamine dehydrogenase: M5M_08915.
(2) UDP-N-acetyl-2-amino-2-deoxy-D-glucuronate <=> UDP-N-acetyl-D-galactosaminuronic acid. Reaction R08706. No gene is listed for this step.
(3) From the substrate of step 1: UDP-N-acetyl-alpha-D-glucosamine <=> UDP-N-acetyl-D-galactosamine. Reaction R00418. No gene is listed for this step.
(4) UDP-N-acetyl-D-galactosamine <=> UDP-N-acetyl-D-galactosaminuronic acid. UDP-N-acetyl-D-galactosamine + 2 NAD+ + H2O <=> UDP-N-acetyl-D-galactosaminuronic acid + 2 NADH + 2 H+ (R06894, EC 1.1.1.-). Catalysed by UDP-N-acetyl-D-glucosamine/UDP-N-acetyl-D-galactosamine dehydrogenase: M5M_08915.

Reaction sequence 85 (genes listed for only part of it)
(1) S,S-Dimethyl-beta-propiothetin <=> 3-(Methylthio)propanoate. Reaction R10333. No gene is listed for this step.
(2) 3-(Methylthio)propanoate <=> 3-(Methylthio)propanoyl-CoA. ATP + 3-(Methylthio)propanoate + CoA <=> AMP + Diphosphate + 3-(Methylthio)propanoyl-CoA (R10820, EC 6.2.1.44). Catalysed by 3-(methylthio)propionyl---CoA ligase: M5M_04645.
(3) 3-(Methylthio)propanoyl-CoA <=> 3-(Methylthio)acryloyl-CoA. 3-(Methylthio)propanoyl-CoA + Acceptor <=> 3-(Methylthio)acryloyl-CoA + Reduced acceptor (R11130, EC 1.3.99.41). Catalysed by 3-(methylsulfanyl)propanoyl-CoA dehydrogenase: M5M_00360, M5M_09945, M5M_16265.
(4) 3-(Methylthio)acryloyl-CoA <=> Methanethiol + Acetaldehyde. Reaction R10936. No gene is listed for this step.

Further reactions
  (25R)-3alpha,7alpha,12alpha-Trihydroxy-5beta-cholestan-26-oyl-CoA <=> (25S)-3alpha,7alpha,12alpha-Trihydroxy-5beta-cholestan-26-oyl-CoA (R08734, EC 5.1.99.4). Catalysed by alpha-methylacyl-CoA racemase: M5M_08490.
  (25R)-3alpha,7alpha-Dihydroxy-5beta-cholestanoyl-CoA <=> (25S)-3alpha,7alpha-Dihydroxy-5beta-cholestanoyl-CoA (R08739, EC 5.1.99.4). Catalysed by alpha-methylacyl-CoA racemase: M5M_08490.
  Delta7-Avenasterol <=> 5-Dehydroavenasterol. Delta7-Avenasterol + 2 Ferrocytochrome b5 + Oxygen + 2 H+ <=> 5-Dehydroavenasterol + 2 Ferricytochrome b5 + 2 H2O (R07486, EC 1.14.19.20). Catalysed by Delta7-sterol 5-desaturase: M5M_05095, M5M_16375.
  Episterol <=> 5-Dehydroepisterol. Episterol + 2 Ferrocytochrome b5 + Oxygen + 2 H+ <=> 5-Dehydroepisterol + 2 Ferricytochrome b5 + 2 H2O (R07491, EC 1.14.19.20). Catalysed by Delta7-sterol 5-desaturase: M5M_05095, M5M_16375.
  3-Hydroxypropionyl-CoA <=> Propenoyl-CoA. 3-Hydroxypropionyl-CoA <=> Propenoyl-CoA + H2O (R03045, EC 4.2.1.17). Catalysed by 3-hydroxyacyl-CoA dehydrogenase / enoyl-CoA hydratase / 3-hydroxybutyryl-CoA epimerase: M5M_08495; 3-hydroxyacyl-CoA dehydrogenase / enoyl-CoA hydratase / 3-hydroxybutyryl-CoA epimerase / enoyl-CoA isomerase: fadB.
  7,9,12-Octaketide intermediate 3 <=> Octaketide bicyclic intermediate. 7,9,12-Octaketide intermediate 3 <=> Octaketide bicyclic intermediate + H2O (R09305, EC 4.-.-.-). Catalysed by cyclase: M5M_00830.
  Lathosterol <=> 7-Dehydrocholesterol. Lathosterol + 2 Ferrocytochrome b5 + Oxygen + 2 H+ <=> 7-Dehydrocholesterol + 2 Ferricytochrome b5 + 2 H2O (R07215, EC 1.14.19.20). Catalysed by Delta7-sterol 5-desaturase: M5M_05095, M5M_16375.
  3-Oxo-OPC8-CoA <=> OPC6-CoA. OPC6-CoA + Acetyl-CoA <=> CoA + 3-Oxo-OPC8-CoA (R07891, EC 2.3.1.16). Catalysed by acetyl-CoA acyltransferase: M5M_08510, fadA.
  3-Oxo-OPC6-CoA <=> OPC4-CoA. OPC4-CoA + Acetyl-CoA <=> CoA + 3-Oxo-OPC6-CoA (R07895, EC 2.3.1.16). Catalysed by acetyl-CoA acyltransferase: M5M_08510, fadA.
  3-Oxo-OPC4-CoA <=> (+)-7-Isojasmonic acid CoA. (+)-7-Isojasmonic acid CoA + Acetyl-CoA <=> CoA + 3-Oxo-OPC4-CoA (R07899, EC 2.3.1.16). Catalysed by acetyl-CoA acyltransferase: M5M_08510, fadA.
  Acetoacetyl-CoA <=> (R)-3-Hydroxybutanoyl-CoA. (R)-3-Hydroxybutanoyl-CoA + NADP+ <=> Acetoacetyl-CoA + NADPH + H+ (R01977, EC 1.1.1.36). Catalysed by acetoacetyl-CoA reductase: M5M_15130.
  (2S)-Ethylmalonyl-CoA <=> (2R)-Ethylmalonyl-CoA (R09979, EC 5.1.99.1). Catalysed by methylmalonyl-CoA/ethylmalonyl-CoA epimerase: M5M_16460.
  2-Oxoglutarate <=> L-Glutamate. L-Glutamate + NADP+ + H2O <=> 2-Oxoglutarate + Ammonia + NADPH + H+ (R00248, EC 1.4.1.13). Catalysed by glutamate synthase (NADPH) large chain: gltB (M5M_14765); glutamate synthase (NADPH) small chain: gltD (M5M_14770).
  D-Erythrose 4-phosphate + Glycerone phosphate <=> Sedoheptulose 1,7-bisphosphate. Sedoheptulose 1,7-bisphosphate <=> Glycerone phosphate + D-Erythrose 4-phosphate (R01829, EC 4.1.2.13). Catalysed by fructose-bisphosphate aldolase, class II: M5M_13745.
  5'-Methylthioadenosine <=> S-Methyl-5-thio-D-ribose 1-phosphate. 5'-Methylthioadenosine + Orthophosphate <=> Adenine + S-Methyl-5-thio-D-ribose 1-phosphate (R01402, EC 2.4.2.28). Catalysed by purine-nucleoside/S-methyl-5'-thioadenosine phosphorylase / adenosine deaminase: M5M_17700.

The pathway described above: Metabolic pathways - Simiduia agarivorans
KEGG pathway saga01100
